Pathway: Prodigiosin biosynthesis - Streptomyces sp. HU2014
KEGG pathway sthu00333
Organism: Streptomyces sp. HU2014 (Prokaryotes > Bacteria > Actinomycetota > Streptomyces)
Projected from a reference pathway through KEGG orthologs, so not all of it need apply to this organism.
Only part of this genome's gene assignments is listed here.
Class: Metabolism > Biosynthesis of other secondary metabolites

Prodiginines are red-pigmented natural antibiotics that are produced as secondary metabolites and have received renewed attention because of potential clinical interests. In Serratia sp. or actinomycetes such as Streptomyces coelicolor, the tripyrrole molecules of prodigiosin and undecylprodigiosin are formed by the condensation of 4-methoxy-2,2'-bipyrrole-5-carbaldehyde and either 2-methyl-3-n-amyl-pyrrole or 2-undecylpyrrole. The Serratia pig gene cluster and the Streptomyces red gene cluster responsible for these biosynthesis pathways have been identified.

## Reactions
* Malonyl-CoA => Dodecanoyl-[acyl-carrier protein]. Malonyl-CoA + Acetyl-CoA <=> Dodecanoyl-[acyl-carrier protein] (R11671). Catalysed by 3-oxoacyl-[acyl-carrier protein] reductase: fabG (M1P56_11845).
